NAD Metabolism in an organism or community that the file does not name
Subsystem of SRR9274671.asm1 (Gibbons-Lab/2021_microbiome_course_data), a genome-scale metabolic model of an organism or community that the file does not name. It holds 3 reactions and 2 genes.
The model file names no subsystems; reactions are grouped by the subsystem or pathway that their identifiers have in BiGG, VMH, KEGG or MetaCyc, so a group may be only a fragment of its pathway.

1. Deamino-NAD+ nucleotidohydrolase (DNADDP), EC 3.6.1.22, 3.6.1.9
   Deamino-NAD+ + H2O -> AMP + 2 H+ + Nicotinate D-ribonucleotide  (cytosol)
   Genes: k141_13_61

2. Nicotinate-mononucleotide adenylyltransferase (NADS2), EC 6.3.5.1
   ATP + Deamino-NAD+ + L-Glutamine + H2O -> AMP + L-Glutamate + H+ + NAD+ + Diphosphate  (cytosol)
   Genes: k141_60_11

3. NMN synthetase (NMNS), EC 2.4.2.12
   H+ + Nicotinamide + 5-Phospho-alpha-D-ribose 1-diphosphate -> NMN + Diphosphate  (cytosol)

Genes: k141_13_61, k141_60_11